Lactobacillus plantarum strain RI-190 (Tjmoutinho/Lactobacillus): Steroid biosynthesis
Organism: Lactiplantibacillus plantarum
4 reactions and 1 gene.
The model file names no subsystems; reactions are grouped by the subsystem or pathway that their identifiers have in BiGG, VMH, KEGG or MetaCyc, so a group may be only a fragment of its pathway.

- S-Adenosyl-L-methionine + Cycloartenol <=> S-Adenosyl-homocysteine + H+ + 24-Methylenecycloartanol in the cytosol. rxn07312 (EC 2.1.1.41), encoded by 1590_._361_._peg_._390.
- S-Adenosyl-L-methionine + Zymosterol <=> S-Adenosyl-homocysteine + H+ + Fecosterol in the cytosol. S-Adenosyl-L-methionine:zymosterol C-methyltransferase (EC 2.1.1.41), encoded by 1590_._361_._peg_._390.
- Lanosterol => Squalene 2,3-oxide in the cytosol. (S)-2,3-Epoxysqualene mutase (cyclizing, lanosterol-forming) (EC 5.4.99.7), no gene assigned.
- H2O + NADP + Squalene 2,3-oxide => NADPH + O2 + H+ + Supraene in the cytosol. squalene,NADPH:oxygen oxidoreductase (2,3-epoxidizing) (EC 1.14.13.132, 1.14.99.7), no gene assigned.